Gut microbiome atlas model msp_0060: genome-scale metabolic model of Lachnospiraceae bacterium CIM:MAG 844 / Firmicutes bacterium CAG:95 (metagenomic species pangenome msp_0060)
An automatically built model of a metagenomic species pangenome from the Human Gut Microbiome Atlas. It has no gene rules.

The model has 1853 reactions, 1821 metabolites and 0 genes. Metabolites by compartment: cytosol 1661, boundary 159, extracellularC 1.
The model file names no subsystems; reactions are grouped by the subsystem or pathway that their identifiers have in BiGG, VMH, KEGG or MetaCyc, so a group may be only a fragment of its pathway.

Subsystems (reactions, genes):
- Reactions with no subsystem: 500, 0
- Transport: 170, 0
- Exchange and demand reactions: 150, 0
- Purine metabolism: 69, 0
- Pyrimidine metabolism: 49, 0
- Fatty acid biosynthesis: 44, 0
- Porphyrin and chlorophyll metabolism: 40, 0
- Cysteine and methionine metabolism: 32, 0
- Amino sugar and nucleotide sugar metabolism: 31, 0
- Arginine and proline metabolism: 27, 0
- Glycolysis / Gluconeogenesis: 26, 0
- Pentose and glucuronate interconversions: 26, 0
- Galactose metabolism: 25, 0
- Starch and sucrose metabolism: 24, 0
- Glycine, serine and threonine metabolism: 21, 0
- Nicotinate and nicotinamide metabolism: 18, 0
- Pentose phosphate pathway: 18, 0
- Terpenoid backbone biosynthesis: 17, 0
- Aminoacyl-tRNA biosynthesis: 17, 0
- Alanine, aspartate and glutamate metabolism: 16, 0
- Fructose and mannose metabolism: 16, 0
- Biosynthesis of 12-, 14- and 16-membered macrolides: 16, 0
- Lysine biosynthesis: 15, 0
- Ubiquinone and other terpenoid-quinone biosynthesis: 15, 0
- Pyruvate metabolism: 14, 0
- One carbon pool by folate: 14, 0
- Glyoxylate and dicarboxylate metabolism: 13, 0
- Glycerolipid metabolism: 13, 0
- Valine, leucine and isoleucine biosynthesis: 13, 0
- Histidine metabolism: 13, 0
- Pantothenate and CoA biosynthesis: 12, 0
- Folate biosynthesis: 12, 0
- Tryptophan metabolism: 12, 0
- Drug metabolism - other enzymes: 12, 0
- Thiamine metabolism: 11, 0
- Phenylalanine, tyrosine and tryptophan biosynthesis: 11, 0
- Biosynthesis of unsaturated fatty acids: 11, 0
- Propanoate metabolism: 10, 0
- Glycerophospholipid metabolism: 10, 0
- Butanoate metabolism: 10, 0
- Benzoate degradation: 10, 0
- Peptidoglycan biosynthesis: 10, 0
- Citrate cycle (TCA cycle): 9, 0
- Nitrogen metabolism: 8, 0
- Riboflavin metabolism: 8, 0
- Steroid hormone biosynthesis: 8, 0
- Primary bile acid biosynthesis: 8, 0
- Glutathione metabolism: 7, 0
- Streptomycin biosynthesis: 7, 0
- Phenylalanine metabolism: 7, 0
- Methane metabolism: 7, 0
- Selenocompound metabolism: 7, 0
- Fatty Acid Degradation: 6, 0
- Valine, leucine and isoleucine degradation: 6, 0
- Chloroalkane and chloroalkene degradation: 6, 0
- Drug metabolism - cytochrome P450: 6, 0
- Vitamin B6 metabolism: 5, 0
- Phosphonate and phosphinate metabolism: 5, 0
- Sphingolipid metabolism: 5, 0
- Cyanoamino acid metabolism: 5, 0
- Carbon fixation in photosynthetic organisms: 4, 0
- Retinol metabolism: 4, 0
- Tyrosine metabolism: 4, 0
- Lipopolysaccharide biosynthesis: 4, 0
- D-Glutamine and D-glutamate metabolism: 3, 0
- D-Alanine metabolism: 3, 0
- Lysine degradation: 3, 0
- Sulfur metabolism: 3, 0
- beta-Alanine metabolism: 3, 0
- Fatty acid elongation: 3, 0
- Inositol phosphate metabolism: 3, 0
- D-Arginine and D-ornithine metabolism: 3, 0
- Ascorbate and aldarate metabolism: 3, 0
- Penicillin and cephalosporin biosynthesis: 3, 0
- Steroid biosynthesis: 3, 0
- Metabolism of xenobiotics by cytochrome P450: 3, 0
- alpha-Linolenic acid metabolism: 3, 0
- Nitrotoluene degradation: 3, 0
- Taurine and hypotaurine metabolism: 2, 0
- Synthesis and degradation of ketone bodies: 2, 0
- Biotin metabolism: 2, 0
- L-idonate degradation: 2, 0
- Aminobenzoate degradation: 2, 0
- enterobacterial common antigen biosynthesis: 2, 0
- Ether lipid metabolism: 2, 0
- Phenylpropanoid biosynthesis: 2, 0
- Styrene degradation: 2, 0
- Butirosin and neomycin biosynthesis: 2, 0
- Biosynthesis of vancomycin group antibiotics: 2, 0
- Naphthalene degradation: 2, 0
- Arachidonic acid metabolism: 2, 0
- adenosylcobalamin biosynthesis II (aerobic): 2, 0
- glycine betaine biosynthesis IV (from glycine): 2, 0
- (aminomethyl)phosphonate degradation: 1, 0
- pyruvate fermentation to acetate and lactate I: 1, 0
- superoxide radicals degradation: 1, 0
- glucose and glucose-1-phosphate degradation: 1, 0
- superpathway of chorismate metabolism: 1, 0
- S-methyl-5-thio-alpha-D-ribose 1-phosphate degradation II: 1, 0
- sorbitol biosynthesis II: 1, 0
- beta-alanine biosynthesis II: 1, 0
- glycerol degradation V: 1, 0
- choline-O-sulfate degradation: 1, 0
- Toluene degradation: 1, 0
- superpathway of (Kdo)2-lipid A biosynthesis: 1, 0
- succinoglycan biosynthesis: 1, 0
- D-arabinose degradation II: 1, 0
- sedoheptulose bisphosphate bypass: 1, 0
- L-lysine biosynthesis I: 1, 0
- C5-Branched dibasic acid metabolism: 1, 0
- glycocholate metabolism (bacteria): 1, 0
- methylglyoxal degradation VI: 1, 0
- superpathway of seleno-compound metabolism: 1, 0
- lactose degradation II: 1, 0
- Caprolactam degradation: 1, 0
- Chlorocyclohexane and chlorobenzene degradation: 1, 0
- Dioxin degradation: 1, 0
- poly(ribitol phosphate) wall teichoic acid biosynthesis I (B. subtilis): 1, 0
- acetyl-CoA fermentation to butanoate II: 1, 0
- Xylene degradation: 1, 0
- Limonene and pinene degradation: 1, 0
- Polyketide sugar unit biosynthesis: 1, 0
- Isoflavonoid biosynthesis: 1, 0
- Biosynthesis of ansamycins: 1, 0
- colanic acid building blocks biosynthesis: 1, 0
- fluoroacetate and fluorothreonine biosynthesis: 1, 0
- long-chain fatty acid activation: 1, 0
- N-Glycan biosynthesis: 1, 0
- S-adenosyl-L-methionine cycle I: 1, 0
- Salmonella enterica serotype O:4 O antigen biosynthesis (group B1): 1, 0
- Glycosphingolipid biosynthesis - ganglio series: 1, 0
- Carotenoid biosynthesis: 1, 0
- UREA CYCLE: 1, 0
- vancomycin resistance I: 1, 0
- superpathway of fatty acid biosynthesis II (plant): 1, 0
- palmitate biosynthesis I (animals and fungi): 1, 0
- superpathway of branched chain amino acid biosynthesis: 1, 0
- spermine and spermidine degradation I: 1, 0
- superpathway of phospholipid biosynthesis I (bacteria): 1, 0
- fructoselysine and psicoselysine degradation: 1, 0
- Flavone and flavonol biosynthesis: 1, 0
- sulfide oxidation III (persulfide dioxygenase): 1, 0
- ketogluconate metabolism: 1, 0
- ATP biosynthesis: 1, 0
- L-leucine degradation I: 1, 0

Biomass reaction Biomass_Bacteria: 54.613 H2O + 59.98 ATP + 0.001787 NAD + 4.5e-05 NADH + 0.000335 NADPH + 0.000112 NADP + 0.000168 CoA + 0.01128 NH3 + 0.000223 FAD + 0.000223 Pyridoxal phosphate + 0.000223 S-Adenosyl-L-methionine + 0.000279 Acetyl-CoA + 0.2557 L-Glutamate + 0.000223 Heme + 0.003008 Mn2+ + 0.5953 Glycine + 0.003008 Zn2+ + 0.4991 L-Alanine + 0.2091 GTP + 0.3334 L-Lysine + 0.2342 L-Aspartate + 0.000223 GSH + 0.00376 Sulfate + 0.2874 L-Arginine + 0.1298 CTP + 0.2557 L-Glutamine + 0.2097 L-Serine + 0.000223 TPP + 0.003008 Cu2+ + 0.1493 L-Methionine + 0.1401 UTP + 0.004512 Ca2+ + 0.05523 L-Tryptophan + 0.18 L-Phenylalanine + 0.134 L-Tyrosine + 3.1e-05 Malonyl-CoA + 9.8e-05 Succinyl-CoA + 0.08899 L-Cysteine + 0.000223 Tetrahydrofolate + 0.004512 Cl- + 0.4378 L-Leucine + 0.02481 dATP + 0.03327 Putrescine + 0.0921 L-Histidine + 0.000223 5-10-Methylenetetrahydrofolate + 0.2148 L-Proline + 0.2342 L-Asparagine + 0.003008 Co2+ + 0.4119 L-Valine + 0.2465 L-Threonine + 0.000223 10-Formyltetrahydrofolate + 0.000223 Chorismate + 0.000223 Riboflavin + 0.02561 dGTP + 0.007519 Mg + 0.006744 Spermidine + 0.2823 L-Isoleucine + 0.000223 5-Methyltetrahydrofolate + 0.02561 dCTP + 0.02481 TTP + 0.000223 Siroheme + 5.5e-05 Bactoprenyl diphosphate + 0.006767 Fe2+ + 0.006767 fe3 + 0.001345 two linked disacharide tripeptide murein units (uncrosslinked, middle of chain) + 0.000605 two disacharide linked murein units, tripeptide crosslinked tetrapeptide (A2pm->D-ala) (middle of chain) + 0.005381 two linked disacharide tetrapeptide murein units (uncrosslinked, middle of chain) + 0.005448 two disacharide linked murein units, tetrapeptide corsslinked tetrapeptide (A2pm->D-ala) (middle of chain) + 0.000673 three disacharide linked murein units (tetrapeptide crosslinked tetrapeptide (A2pm->D-ala) & tetrapeptide corsslinked tetrapeptide (A2pm->D-ala)) (middle of chain) => 59.81 ADP + 58.8062 Phosphate + 0.7498 PPi + 59.81 H+ + Biomass